One subsystem of 1262907.0 (lanl/friendlyNets), a genome-scale metabolic model of Mycoplasma sp. CAG:877: 3 reactions and 3 genes.
The model file names no subsystems; reactions are grouped by the subsystem or pathway that their identifiers have in BiGG, VMH, KEGG or MetaCyc, so a group may be only a fragment of its pathway.

reaction | equation | compartment | EC | gene rule | PMID
UDP-N-acetylmuramate:L-alanine ligase (ADP-forming) | UDP-MurNAc + ATP + L-Alanine -> UDP-N-acetylmuramoyl-L-alanine + ADP + Phosphate + H+ | cytosol | 6.3.2.8 | CCY80018.1 | -
UDP-N-acetylmuramoyl-L-alanine:D-glutamate ligase(ADP-forming) | D-Glutamate + ATP + UDP-N-acetylmuramoyl-L-alanine -> UDP-N-acetylmuramoyl-L-alanyl-D-glutamate + ADP + Phosphate + H+ | cytosol | 6.3.2.9 | CCY79618.1 | -
glutamate racemase | L-Glutamate <-> D-Glutamate | cytosol | 5.1.1.3 | CCY78838.1 | -

Subsystem: D-Glutamine and D-glutamate metabolism